Beta-alanine metabolism in Campylobacter coli 2680
Subsystem of AGORA2 Campylobacter coli 2680, a genome-scale metabolic model of Campylobacter coli 2680, version 2.01. It holds 7 reactions and 9 genes.

- Alanopine + H2O + NAD+ <-> L-alanine + H+ + NADH + Pyruvate in the cytosol. 2,2-iminodipropanoate:NAD+ oxidoreductase (L-alanine-forming), encoded by WP_002777362.1.
- 2,3-diaminopropionate + H2O <-> 2 Ammonium + Pyruvate in the cytosol. 2,3-diaminopropanoate ammonia-lyase, encoded by WP_002791911.1.
- 4-Aminobutanal + H2O + NAD+ -> 4-Aminobutanoate + 2 H+ + NADH in the cytosol. Aminobutyraldehyde Dehydrogenase (EC 1.2.1.-, 1.2.1.19, 1.2.1.3), encoded by aldA [WP_002779469.1] or (CCO111_RS07130 or FOC43_RS02545 [WP_002779054.1]) or CCO111_RS05110.
- 4-Aminobutanal + H2O + NADP+ <-> 4-Aminobutanoate + 2 H+ + NADPH in the cytosol. 4-Aminobutyraldehyde:nad[c]+ oxidoreductase (EC 1.2.1.3), encoded by aldA [WP_002779469.1].
- L-aspartate + H+ -> beta-alanine + CO2 in the cytosol. Aspartate 1-Decarboxylase (EC 4.1.1.11, 4.1.1.15), encoded by 887317.3.139.peg.
- beta-Alanyl-CoA <-> H+ + Ammonium + acryloyl-CoA(4-) in the cytosol. beta-Alanyl-CoA cmmonia-lyase, encoded by argH [WP_002779615.1] or CCO111_RS00970.
- beta-Aminopropion aldehyde + H2O + NAD+ -> beta-alanine + 2 H+ + NADH in the cytosol. Beta-Aminopropion Aldehyde:NAD+ Oxidoreductase, encoded by aldA [WP_002779469.1] or CCO111_RS05110.

Genes: WP_002777362.1, WP_002791911.1, aldA, CCO111_RS07130, FOC43_RS02545, CCO111_RS05110, 887317.3.139.peg, argH, CCO111_RS00970